One subsystem of EMBL GEMs Eubacterium oxidoreducens DSM 3217, a genome-scale metabolic model of Eubacterium oxidoreducens DSM 3217: 24 reactions and 12 genes.
The model file names no subsystems; reactions are grouped by the subsystem or pathway that their identifiers have in BiGG, VMH, KEGG or MetaCyc, so a group may be only a fragment of its pathway.

- Acetoacetate [extracellular space] + H+ [extracellular space] ⇌ Acetoacetate [cytosol] + H+ [cytosol]. Acetoacetate transport via proton symport, encoded by WP_090174512.1.
- Acetaldehyde [extracellular space] ⇌ Acetaldehyde [cytosol]. Acetaldehyde reversible transport, spontaneous (no gene).
- L-Alanine [extracellular space] + Sodium [extracellular space] → L-Alanine [cytosol] + Sodium [cytosol]. Alanine-Sodium symporter, encoded by WP_090174397.1.
- L-Arginine [extracellular space] + H+ [extracellular space] → L-Arginine [cytosol] + H+ [cytosol]. L arganine reversible transport via proton symport, encoded by WP_090173458.1.
- Butyrate (n-C4:0) [extracellular space] + H+ [extracellular space] ⇌ Butyrate (n-C4:0) [cytosol] + H+ [cytosol]. Butyrate transport via proton symport, reversible, encoded by WP_090174512.1.
- Benzoate [extracellular space] ⇌ Benzoate [cytosol]. Benzoate transport (diffusion), spontaneous (no gene).
- 1,5-Diaminopentane [cytosol] + H+ [extracellular space] + L-Lysine [extracellular space] → H+ [cytosol] + L-Lysine [cytosol] + 1,5-Diaminopentane [extracellular space]. Lysine/Cadaverine antiporter, no gene assigned.
- Choline [extracellular space] + H+ [extracellular space] ⇌ Choline [cytosol] + H+ [cytosol]. Choline transport via proton symport, no gene assigned.
- CO2 [extracellular space] ⇌ CO2 [cytosol]. CO2 transporter via diffusion, spontaneous (no gene).
- Ethanolamine [extracellular space] ⇌ Ethanolamine [cytosol]. Ethanolamine transport via diffusion  extracellular, no gene assigned.
- D-Glyceraldehyde [extracellular space] ⇌ D-Glyceraldehyde [cytosol]. Glyceraldehyde facilitated diffusion, encoded by WP_090173940.1.
- Glycerol [cytosol] ⇌ Glycerol [extracellular space]. Glycerol transport via channel, encoded by WP_090173940.1.
- H2O [extracellular space] ⇌ H2O [cytosol]. H2O transport via diffusion, spontaneous (no gene).
- Hydrogen sulfide [extracellular space] ⇌ Hydrogen sulfide [cytosol]. H2St, spontaneous (no gene).
- H+ [extracellular space] + Potassium [extracellular space] → H+ [cytosol] + Potassium [cytosol]. Potassium reversible transport  via proton symport, encoded by WP_090174143.1.
- Nicotinate [extracellular space] → Nicotinate [cytosol]. Nicotinic acid transport, no gene assigned.
- Sodium [cytosol] + H+ [extracellular space] → H+ [cytosol] + Sodium [extracellular space]. Sodium proton antiporter  HNA is 11, encoded by WP_090173981.1 or WP_090173983.1 or WP_090173984.1 or WP_090173985.1 or WP_090173986.1.
- Ammonium [extracellular space] ⇌ Ammonium [cytosol]. Ammonia reversible transport, encoded by WP_090171826.1 (can also be spontaneous).
- O2 [extracellular space] ⇌ O2 [cytosol]. O2 transport  diffusion, spontaneous (no gene).
- H+ [extracellular space] + L-Proline [extracellular space] ⇌ H+ [cytosol] + L-Proline [cytosol]. L proline reversible transport via proton symport, encoded by WP_090174660.1.
- Sodium [extracellular space] + L-Proline [extracellular space] → Sodium [cytosol] + L-Proline [cytosol]. Na+/Proline-L symporter, encoded by WP_090174660.1.
- Ornithine [cytosol] + Putrescine [extracellular space] ⇌ Putrescine [cytosol] + Ornithine [extracellular space]. Putrescine/ornithine antiporter, no gene assigned.
- Uracil [extracellular space] ⇌ Uracil [cytosol]. Uracil transport via facilated diffusion, no gene assigned.
- Urea [extracellular space] ⇌ Urea [cytosol]. Urea transport via facilitate diffusion, encoded by WP_090173940.1.

Genes: WP_090174512.1, WP_090174397.1, WP_090173458.1, WP_090173940.1, WP_090174143.1, WP_090173981.1, WP_090173983.1, WP_090173984.1, WP_090173985.1, WP_090173986.1, WP_090171826.1, WP_090174660.1

Subsystem: Transport, extracellular